AGORA2 Escherichia coli O45 H2 str 03 EN 705: Galactose metabolism
Organism: Escherichia coli O45 H2 str 03 EN 705
11 reactions and 12 genes.

1. galactonate dehydratase, EC 4.2.1.6
   D-Galactonate -> 2-Dehydro-3-deoxy-D-galactonate + H2O  (cytosol)
   Genes: KEU_RS0104990

2. 2-dehydro-3-deoxygalactonokinase, EC 2.7.1.58
   2-Dehydro-3-deoxy-D-galactonate + ATP -> 2-Dehydro-3-deoxy-D-galactonate 6-phosphate + ADP + H+  (cytosol)
   Genes: KEU_RS0104980

3. 2-dehydro-3-deoxy-6-phosphogalactonate aldolase, EC 4.1.2.21
   2-Dehydro-3-deoxy-D-galactonate 6-phosphate <-> Glyceraldehyde 3-phosphate + Pyruvate  (cytosol)
   Genes: KEU_RS0104985

4. Tagatose-bisphosphate aldolase, EC 4.1.2.40
   D-Tagatose 1,6-biphosphate <-> Dihydroxyacetone phosphate + Glyceraldehyde 3-phosphate  (cytosol)
   Genes: KEU_RS0108830

5. Galactitol-1-phosphate dehydrogenase, EC 1.1.1.251
   Galactitol 1-phosphate + NAD+ <-> H+ + NADH + D-Tagatose 6-phosphate  (cytosol)
   Genes: KEU_RS0116095

6. b-galactosidase, EC 3.2.1.23
   H2O + Lactose -> D-Galactose + D-glucose  (cytosol)
   Genes: KEU_RS0113990

7. Galactokinase, EC 2.7.1.6
   ATP + D-Galactose -> ADP + D-galactopyranose 1-phosphate + H+  (cytosol)
   Genes: KEU_RS0126875

8. Galactose-1-Phosphate Uridylyltransferase, EC 2.7.7.10, 2.7.7.64
   D-galactopyranose 1-phosphate + H+ + UTP <-> Diphosphate + UDP-D-galactose(2-)  (cytosol)
   Genes: KEU_RS0126880

9. UDPglucose 4-Epimerase, EC 5.1.3.2
   UDPglucose <-> UDP-D-galactose(2-)  (cytosol)
   Genes: KEU_RS0125630 or KEU_RS0126885

10. UDPglucose-Hexose-1-Phosphate Uridylyltransferase, EC 2.7.7.12
   D-galactopyranose 1-phosphate + UDPglucose <-> D-Glucose 1-phosphate + UDP-D-galactose(2-)  (cytosol)

11. UTP-Glucose-1-Phosphate Uridylyltransferase, EC 2.7.7.9
   D-Glucose 1-phosphate + H+ + UTP <-> Diphosphate + UDPglucose  (cytosol)
   Genes: KEU_RS0115130 or KEU_RS0125620

Genes: KEU_RS0104980, KEU_RS0104985, KEU_RS0104990, KEU_RS0126875, KEU_RS0126880, KEU_RS0115130, KEU_RS0125620, KEU_RS0116095, KEU_RS0113990, KEU_RS0108830, KEU_RS0125630, KEU_RS0126885